Path2Models BMID000000142688: Carbon fixation in photosynthetic organisms
Organism: Tepidanaerobacter acetatoxydans (strain DSM 21804 / JCM 16047 / Re1)
17 reactions and 26 genes.
The model assigns no subsystems; reactions are grouped by the KEGG pathway of their KEGG reaction, so a group may be only a fragment of its pathway. Arrows are two-way because the pipeline did not curate directions.

- D-fructofuranose 1,6-bisphosphate(4-) <-> D-glyceraldehyde 3-phosphate + glycerone phosphate in the intracellular. D-fructose-1,6-bisphosphate D-glyceraldehyde-3-phosphate-lyase (glycerone-phosphate-forming) (EC 4.1.2.13), encoded by TEPIRE1_19350 or TEPIRE1_19630 or TEPIRE1_24650 or TEPIRE1_29370 or TEPIRE1_2980.
- H(+) + NADH(2-) + 3-phosphonato-D-glyceroyl phosphate(4-) <-> D-glyceraldehyde 3-phosphate + NAD(+) + phosphate in the intracellular. D-glyceraldehyde-3-phosphate:NAD+ oxidoreductase (phosphorylating) (EC 1.2.1.12, 1.2.1.13, 1.2.1.59), encoded by TEPIRE1_22760.
- glycerone phosphate <-> D-glyceraldehyde 3-phosphate in the intracellular. D-glyceraldehyde-3-phosphate aldose-ketose-isomerase (EC 5.3.1.1), encoded by TEPIRE1_22720 or TEPIRE1_25500.
- sedoheptulose 7-phosphate(2-) + D-glyceraldehyde 3-phosphate <-> D-xylulose 5-phosphate(2-) + D-ribose 5-phosphate in the intracellular. Sedoheptulose-7-phosphate:D-glyceraldehyde-3-phosphate glycolaldehyde transferase (EC 2.2.1.1), encoded by TEPIRE1_19190 or TEPIRE1_19200 or TEPIRE1_22520 or TEPIRE1_24090 or TEPIRE1_24100.
- D-ribulose 5-phosphate(2-) <-> D-ribose 5-phosphate in the intracellular. D-ribose-5-phosphate aldose-ketose-isomerase (EC 5.3.1.20, 5.3.1.6), encoded by TEPIRE1_24290 or TEPIRE1_25510.
- D-xylulose 5-phosphate(2-) <-> D-ribulose 5-phosphate(2-) in the intracellular. D-Ribulose-5-phosphate 3-epimerase (EC 5.1.3.1), encoded by TEPIRE1_16630.
- D-xylulose 5-phosphate(2-) + D-erythrose 4-phosphate(2-) <-> D-glyceraldehyde 3-phosphate + beta-D-fructofuranose 6-phosphate(2-) in the intracellular. D-Fructose 6-phosphate:D-glyceraldehyde-3-phosphate glycolaldehyde transferase (EC 2.2.1.1), encoded by TEPIRE1_19190 or TEPIRE1_19200 or TEPIRE1_22520 or TEPIRE1_24090 or TEPIRE1_24100.
- H(+) + 3-phosphonato-D-glyceroyl phosphate(4-) + NADPH <-> NADP(+) + D-glyceraldehyde 3-phosphate + phosphate in the intracellular. D-glyceraldehyde-3-phosphate:NADP+ oxidoreductase (phosphorylating) (EC 1.2.1.13, 1.2.1.59), encoded by TEPIRE1_22760.
- H2O + D-fructofuranose 1,6-bisphosphate(4-) <-> beta-D-fructofuranose 6-phosphate(2-) + phosphate in the intracellular. D-Fructose-1,6-bisphosphate 1-phosphohydrolase (EC 3.1.3.11), encoded by TEPIRE1_19630 or TEPIRE1_25420 or TEPIRE1_5330 or TEPIRE1_7940.
- NAD(+) + (S)-malate <-> NADH(2-) + CO(2) + pyruvate in the intracellular. (S)-malate:NAD+ oxidoreductase (decarboxylating) (EC 1.1.1.38, 1.1.1.39, 1.1.1.40, 4.1.1.3), encoded by TEPIRE1_20840 or TEPIRE1_5550.
- CO(2) + ADP + phosphoenolpyruvate <-> ATP + oxaloacetate in the intracellular. ATP:oxaloacetate carboxy-lyase (transphosphorylating;phosphoenolpyruvate-forming) (EC 4.1.1.49), encoded by TEPIRE1_1960.
- oxaloacetate + L-glutamate <-> 2-oxoglutarate + L-aspartate(1-) in the intracellular. L-Aspartate:2-oxoglutarate aminotransferase (EC 2.6.1.1), encoded by TEPIRE1_15070.
- pyruvate + L-glutamate <-> 2-oxoglutarate + L-alanine zwitterion in the intracellular. L-Alanine:2-oxoglutarate aminotransferase (EC 2.6.1.2), encoded by TEPIRE1_17900 or TEPIRE1_15070.
- H(+) + oxaloacetate + phosphate <-> CO(2) + H2O + phosphoenolpyruvate in the intracellular. phosphate:oxaloacetate carboxy-lyase (adding phosphate;phosphoenolpyruvate-forming) (EC 4.1.1.31), encoded by TEPIRE1_1960.
- pyruvate + ATP + phosphate <-> H(+) + diphosphate(3-) + AMP + phosphoenolpyruvate in the intracellular. ATP:pyruvate,phosphate phosphotransferase (EC 2.7.9.1), encoded by TEPIRE1_12670.
- D-erythrose 4-phosphate(2-) + glycerone phosphate <-> sedoheptulose 1,7-bisphosphate(4-) in the intracellular. Sedoheptulose 1,7-bisphosphate D-glyceraldehyde-3-phosphate-lyase (EC 4.1.2.-, 4.1.2.13), encoded by TEPIRE1_19350 or TEPIRE1_19630 or TEPIRE1_24650 or TEPIRE1_29370 or TEPIRE1_2980.
- 3-phosphonato-D-glyceroyl phosphate(4-) + ADP <-> 3-phospho-D-glycerate + ATP in the intracellular. ATP:3-phospho-D-glycerate 1-phosphotransferase (EC 2.7.2.3), encoded by TEPIRE1_22730.